# Nucleotide excision repair - Vreelandella sp. F11
KEGG pathway vre03420
Organism: Vreelandella sp. F11 (Prokaryotes > Bacteria > other Gammaproteobacteria > Vreelandella)
Derived from the reference map by orthology, which does not show that the pathway is active here.
Only part of this genome's gene assignments is listed here.
Class: Genetic Information Processing > Replication and repair

[Genes]
- ligB (ACFIOZ_00320): DNA ligase (NAD+) [K01972; EC 6.5.1.2]
- ligA (ACFIOZ_03815): DNA ligase (NAD+) [K01972; EC 6.5.1.2]
- polA (ACFIOZ_17505): DNA polymerase I [K02335; EC 2.7.7.7]
- uvrB (ACFIOZ_10480): excinuclease ABC subunit B [K03702]
- mfd (ACFIOZ_12375): transcription-repair coupling factor (superfamily II helicase) [K03723; EC 5.6.2.4]
- ACFIOZ_01365: ATP-dependent DNA helicase [K10844; EC 5.6.2.3]
